A KEGG organism pathway
Organism: Porphyrobacter sp. HT-58-2 (Prokaryotes > Bacteria > Alphaproteobacteria > Porphyrobacter)
Projected from a reference pathway through KEGG orthologs, so not all of it need apply to this organism.

## Reactions
  Dolichyl phosphate D-mannose + [Protein]-L-serine <=> Dolichyl phosphate + G13027 (R07620, EC 2.4.1.109). Catalysed by dolichyl-phosphate-mannose-protein mannosyltransferase: CHX26_12745.

This pathway is Other types of O-glycan biosynthesis - Porphyrobacter sp. HT-58-2.
KEGG pathway phz00514
Class: Metabolism > Glycan biosynthesis and metabolism
